Organism: Saccharomyces cerevisiae
Category: Metabolic

## Description
The biosynthesis of cardiolipin (CL) begins in the endoplasmic reticulum. Glycerone phosphate interacts with an NADPH resulting in the release of NADP and glycerol 3-phosphate. Glycerol 3-phosphate reacts with glycerol-3-phosphate O-acyltransferase resulting in the release of 1-acyl-sn-glycerol 3-phosphate (lysophosphatidic acid or LysoPA). The resulting compound reacts with an acyl-CoA via lysophosphatidate acyltransferase, resulting in the release of a phosphatidic acid (PA or 1,2-diacyl-sn-glycerol 3-phosphate). Phosphatidic acid is transported to the mitochondrial outer membrane. Once in, it gets transported into the mitochondrial inner membrane. The phosphatidic acid reacts with cytidine triphosphate through a phosphatidate cytidyltransferase resulting in the release of a CDP-diacylglycerol (CDP-DG). The resulting compound reacts with a glycerol 3-phosphate through a CDP-diacylglycerol-glycerol-3-phosphate 3-phosphatidyltransferase resulting in the release of cytidine monophosphate and phosphatidylglycerophosphate (PGP). PGP reacts with phosphatidylglycerophosphatase GEP4 resulting in the release of phosphatidylglycerol (PG). PG reacts with a CDP-DG through a cardiolipin synthase resulting in the release of CL and cytidine monophosphate. Cardiolipin remodelling begins with the removal of an acyl chain to form 1-monolysocardiolipin (1-MLCL) via the lipase Cld1p. This is followed by the enzyme Taz1p transferring an acyl chain from a phospholipid (e.g. phosphatidylcholine) to reform cardiolipin.

## Proteins
Glycerol-3-phosphate O-acyltransferase 2 (GPT2, P36148); Glycerol-3-phosphate O-acyltransferase 1 (SCT1, P32784); acyl-CoA:lyso-phospholipid acyltransferase (ALE1, Q08548); Probable 1-acyl-sn-glycerol-3-phosphate acyltransferase (SLC1, P33333); Lipase 4 (TGL4, P36165); Lysophosphatidic acid:oleoyl-CoA acyltransferase 1 (LOA1, Q06508); Lipase 5 (TGL5, Q12043); CDP-diacylglycerol--glycerol-3-phosphate 3-phosphatidyltransferase (PGS1, P25578); Phosphatidate cytidylyltransferase, mitochondrial (TAM41, P53230); Phosphatidylglycerophosphatase GEP4, mitochondrial (GEP4, P38812); Protein UPS1, mitochondrial (UPS1, Q05776); Mitochondrial distribution and morphology protein 34 (MDM34, P53083); Phosphatidate cytidylyltransferase (CDS1, P38221); Mitochondrial distribution and morphology protein 35 (MDM35, O60200); Maintenance of mitochondrial morphology protein 1 (MMM1, P41800); Mitochondrial distribution and morphology protein 10 (MDM10, P18409); Mitochondrial distribution and morphology protein 12 (MDM12, Q92328); Cardiolipin synthase (CMP-forming) (CRD1, Q07560); lipase Cldp1 (CENPK1137D_3078, N1P9W4); transacylase Taz1p (CENPK1137D_1833, N1NWI7)

## Metabolites
(2E)-Hexadecenoyl-CoA; 1-MLCL(0:0/16:0/16:0/16:0); 1-palmitoylglycerol 3-phosphate; 2-MLCL(16:0/16:0/16:0/0:0); CDP-DG(14:1(11Z)/14:1(9Z)); CDP-DG(18:0/20:0); CL(14:1(11Z)/14:1(9Z)/18:0/20:0); Coenzyme A; Cytidine monophosphate; Cytidine triphosphate; Glycerol 3-phosphate; Glycerone phosphate; Hydrogen Ion; NADP; NADPH; PA(14:1(11Z)/14:1(9Z)); PG(16:0/16:0); PGP(16:0/16:0); Palmityl-CoA; Phosphate; Pyrophosphate; Water

## Reactions
1. Hydrogen Ion + Glycerone phosphate + NADPH => NADP + Glycerol 3-phosphate
2. (2E)-Hexadecenoyl-CoA + Glycerol 3-phosphate => Coenzyme A + 1-palmitoylglycerol 3-phosphate; enzyme: Glycerol-3-phosphate O-acyltransferase (GPT2, SCT1)
3. Palmityl-CoA + 1-palmitoylglycerol 3-phosphate => Coenzyme A + PA(14:1(11Z)/14:1(9Z)); enzyme: oleoyl-CoA: lysophosphatidate acyltransferase (LOA1, ALE1, TGL4, SLC1, TGL5)
4. Transport: PA(14:1(11Z)/14:1(9Z)) [Mitochondrial Outer Membrane] => PA(14:1(11Z)/14:1(9Z)) [Inner Membrane]; transporter: Ups1/Mdm35p heterodimer (UPS1, MDM35)
5. Transport: PA(14:1(11Z)/14:1(9Z)) [Endoplasmic Reticulum] => PA(14:1(11Z)/14:1(9Z)) [Mitochondrial Outer Membrane]; transporter: ERMES COMPLEX (MMM1, MDM12, MDM10, MDM34)
6. PA(14:1(11Z)/14:1(9Z)) + Cytidine triphosphate + Hydrogen Ion => CDP-DG(14:1(11Z)/14:1(9Z)) + Pyrophosphate; enzyme: Phosphatidate cytidylyltransferase (CDS1, TAM41); EC 2.7.7.41
7. CDP-DG(14:1(11Z)/14:1(9Z)) + Glycerol 3-phosphate => Cytidine monophosphate + PGP(16:0/16:0) + Hydrogen Ion; enzyme: CDP-diacylglycerol--glycerol-3-phosphate 3-phosphatidyltransferase (PGS1); EC 2.7.8.5
8. Water + PGP(16:0/16:0) => PG(16:0/16:0) + Phosphate; enzyme: Phosphatidylglycerophosphatase GEP4, mitochondrial (GEP4); EC 3.1.3.27
9. PG(16:0/16:0) + CDP-DG(18:0/20:0) => Cytidine monophosphate + CL(14:1(11Z)/14:1(9Z)/18:0/20:0) + Hydrogen Ion; enzyme: Cardiolipin synthase (CMP-forming) (CRD1); EC 2.7.8.41
10. CL(14:1(11Z)/14:1(9Z)/18:0/20:0) => CL(14:1(11Z)/14:1(9Z)/18:0/20:0) (the change is not specified)
11. CL(14:1(11Z)/14:1(9Z)/18:0/20:0) => 1-MLCL(0:0/16:0/16:0/16:0); enzyme: lipase Cldp1 (CENPK1137D_3078)
12. 1-MLCL(0:0/16:0/16:0/16:0) => 2-MLCL(16:0/16:0/16:0/0:0)
13. 2-MLCL(16:0/16:0/16:0/0:0) => 2-MLCL(16:0/16:0/16:0/0:0) (the change is not specified)
14. 2-MLCL(16:0/16:0/16:0/0:0) => CL(14:1(11Z)/14:1(9Z)/18:0/20:0); enzyme: transacylase Taz1p (CENPK1137D_1833)

Pathway: Cardiolipin Biosynthesis CL(14:1(11Z)/14:1(9Z)/18:0/20:0) (SMP0008769, PW009627)